Path2Models BMID000000142628: Phosphonate and phosphinate metabolism
Organism: Helicobacter pylori 83
1 reaction and 1 gene.
The model assigns no subsystems; reactions are grouped by the KEGG pathway of their KEGG reaction, so a group may be only a fragment of its pathway. Arrows are two-way because the pipeline did not curate directions.

1. Phosphonoacetate phosphonohydrolase (MNXR6705_i), EC 3.11.1.2
   H2O + hydrogen phosphonatoacetate(2-) <=> H(+) + acetate + phosphate  (intracellular)
   Genes: HMPREF0462_0536
   KEGG R00318